One subsystem of Path2Models BMID000000141602, a genome-scale metabolic model of Chloroflexus aggregans (strain MD-66 / DSM 9485): 4 reactions and 9 genes.
The model assigns no subsystems; reactions are grouped by the KEGG pathway of their KEGG reaction, so a group may be only a fragment of its pathway. Arrows are two-way because the pipeline did not curate directions.

reaction | equation | compartment | EC | gene rule | PMID
(R)-3-Hydroxybutanoate:NAD+ oxidoreductase | (R)-3-hydroxybutanoate + NAD(+) <-> H(+) + NADH(2-) + acetoacetate | intracellular | 1.1.1.30 | Cagg_3770 or MetaCyc_GHS8_3822_MONOMER | -
(S)-3-hydroxy-3-methylglutaryl-CoA acetoacetate-lyase (acetyl-CoA-forming) | acetoacetate + acetyl-CoA(4-) <-> (3S)-3-hydroxy-3-methylglutaryl-CoA(5-) | intracellular | 4.1.3.4 | Cagg_1303 or Cagg_3092 or MetaCyc_GHS8_1317_MONOMER | -
acetyl-CoA:acetoacetyl-CoA C-acetyltransferase (thioester-hydrolysing, carboxymethyl-forming) | H(+) + CoA + (3S)-3-hydroxy-3-methylglutaryl-CoA(5-) <-> acetoacetyl-CoA(4-) + H2O + acetyl-CoA(4-) | intracellular | 2.3.3.10, 4.1.3.5 | Cagg_1142 | -
Acetyl-CoA:acetyl-CoA C-acetyltransferase | CoA + acetoacetyl-CoA(4-) <-> 2 acetyl-CoA(4-) | intracellular | 2.3.1.16, 2.3.1.9 | Cagg_1143 or Cagg_1950 or Cagg_2466 | -

Subsystem: Synthesis and degradation of ketone bodies